Cardiolipin Biosynthesis CL(16:0/16:1(8Z)/18:2(9Z,12Z)/16:0) (SMP0301642)

Organism: Mus musculus
Category: Metabolite Pathway / Metabolic

Summary:
Cardiolipin (CL) is an important component of the inner mitochondrial membrane where it constitutes about 20% of the total lipid composition. It is essential for the optimal function of numerous enzymes that are involved in mitochondrial energy metabolism (Wikipedia). Cardiolipin biosynthesis occurs mainly in the mitochondria, but there also exists an alternative synthesis route for CDP-diacylglycerol that takes place in the endoplasmic reticulum. This second route may supplement this pathway. All membrane-localized enzymes are coloured dark green in the image. First, dihydroxyacetone phosphate (or glycerone phosphate) from glycolysis is used by the cytosolic enzyme glycerol-3-phosphate dehydrogenase [NAD(+)] to synthesize sn-glycerol 3-phosphate. Second, the mitochondrial outer membrane enzyme glycerol-3-phosphate acyltransferase esterifies an acyl-group to the sn-1 position of sn-glycerol 3-phosphate to form 1-acyl-sn-glycerol 3-phosphate (lysophosphatidic acid or LPA). Third, the enzyme 1-acyl-sn-glycerol-3-phosphate acyltransferase converts LPA into phosphatidic acid (PA or 1,2-diacyl-sn-glycerol 3-phosphate) by esterifying an acyl-group to the sn-2 position of the glycerol backbone. PA is then transferred to the inner mitochondrial membrane to continue cardiolipin synthesis. Fourth, magnesium-dependent phosphatidate cytidylyltransferase catalyzes the conversion of PA into CDP-diacylglycerol. Fifth, CDP-diacylglycerol--glycerol-3-phosphate 3-phosphatidyltransferase synthesizes phosphatidylglycerophosphate (PGP). Sixth, phosphatidylglycerophosphatase and protein-tyrosine phosphatase dephosphorylates PGP to form phosphatidylglycerol (PG). Last, cardiolipin synthase catalyzes the synthesis of cardiolipin by transferring a phosphatidyl group from a second CDP-diacylglycerol to PG. It requires a divalent metal cation cofactor.

Proteins:
Glycerol-3-phosphate dehydrogenase [NAD(+)], cytoplasmic (Gpd1, P13707); Glycerol-3-phosphate dehydrogenase [NAD(+)], cytoplasmic (Gpd1, Q5DTS5); 1-Acyl-sn-glycerol-3-phosphate acyltransferase epsilon (Agpat5, Q9D1E8); 1-acyl-sn-glycerol-3-phosphate acyltransferase epsilon (Agpat5, Q8CGN6); Phosphatidate cytidylyltransferase 2 (Cds2, Q99L43); Phosphatidate cytidylyltransferase 2 (Cds2, Q6NSU1); CDP-diacylglycerol--glycerol-3-phosphate 3-phosphatidyltransferase, mitochondrial (Pgs1, Q8BHF7); CDP-diacylglycerol--glycerol-3-phosphate 3-phosphatidyltransferase, mitochondrial (Pgs1, Q8R4R7); Phosphatidylglycerophosphatase and protein-tyrosine phosphatase 1 (Ptpmt1, Q66GT5); Phosphatidylglycerophosphatase and protein-tyrosine phosphatase 1 (Ptpmt1, Q9D622); Glycerol-3-phosphate acyltransferase; Cardiolipin synthase

Genes in the diagram:
Gpam, Crls1

Metabolites:
CDP-DG(14:0/14:0); CDP-DG(16:0/14:0); Coenzyme A; Cytidine monophosphate; Cytidine triphosphate; Dihydroxyacetone phosphate; Glycerol 3-phosphate; Hydrogen Ion; LysoPA(16:0/0:0); NAD; NADH; Oleoyl-CoA; PA(16:0/14:0); PG(16:0/16:0); PGP(16:0/14:0); Phosphate; Pyrophosphate; Tetradecanoyl-CoA ; Water

Reactions among these elements:
1. Dihydroxyacetone phosphate + NADH => Glycerol 3-phosphate + NAD; catalyst: Glycerol-3-phosphate dehydrogenase [NAD(+)], cytoplasmic (Gpd1)

References:
PMID 3027100, PMID 3755721, PMID 3015943, PMID 1721057, PMID 16682971, PMID 16141072